One subsystem of PlantCoreMetabolism v2.0.0 (cropsinsilico/tissue-specific-FBA-models), a genome-scale metabolic model of an organism or community that the file does not name: 4 reactions.

1. ASPAMINOTRANS-RXN:Aspartate aminotransferase, EC 2.6.1.1
   2-KETOGLUTARATE + L-ASPARTATE ⇌ L-Glutamate + OXALACETIC_ACID  (mitochondrion)

2. ASPAMINOTRANS-RXN:Aspartate aminotransferase, EC 2.6.1.1
   2-KETOGLUTARATE + L-ASPARTATE ⇌ OXALACETIC_ACID + L-Glutamate  (plastid)

3. ASPAMINOTRANS-RXN:Aspartate aminotransferase, EC 2.6.1.1
   2-KETOGLUTARATE + L-ASPARTATE ⇌ L-Glutamate + OXALACETIC_ACID  (peroxisome)

4. ASPAMINOTRANS-RXN:Aspartate aminotransferase, EC 2.6.1.1
   L-ASPARTATE + 2-KETOGLUTARATE ⇌ L-Glutamate + OXALACETIC_ACID  (cytoplasm)

Subsystem: glutamatedegradationII